Path2Models BMID000000141529: Streptomycin biosynthesis
Organism: Desulfovibrio vulgaris (strain Hildenborough / ATCC 29579 / NCIMB 8303)
7 reactions and 10 genes.
The model assigns no subsystems; reactions are grouped by the KEGG pathway of their KEGG reaction, so a group may be only a fragment of its pathway. Arrows are two-way because the pipeline did not curate directions.

1. ATP:D-glucose 6-phosphotransferase, EC 2.7.1.1, 2.7.1.2
   H(+) + beta-D-glucose 6-phosphate(2-) + ADP <-> ATP + D-glucopyranose  (intracellular)
   Genes: DVU1035

2. 1D-myo-Inositol 3-phosphate phosphohydrolase, EC 3.1.3.25
   H2O + 1D-myo-inositol 3-phosphate(2-) <-> myo-inositol + phosphate  (intracellular)
   Genes: DVU1680

3. dTDP-6-deoxy-L-talose:NADP+ 4-oxidoreductase, EC 1.1.1.133, 1.1.1.134
   H(+) + dTDP-4-dehydro-6-deoxy-L-mannose(2-) + NADPH <-> NADP(+) + dTDP-6-deoxy-beta-L-mannose  (intracellular)
   Genes: DVU1363

4. dTDP-4-dehydro-6-deoxy-D-glucose 3,5-epimerase, EC 5.1.3.13
   dTDP-4-dehydro-6-deoxy-L-mannose(2-) <-> dTDP-4-dehydro-6-deoxy-alpha-D-glucose  (intracellular)
   Genes: DVU0074 or DVU0698

5. dTDPglucose 4,6-hydro-lyase, EC 4.2.1.46
   H2O + dTDP-4-dehydro-6-deoxy-alpha-D-glucose <-> dTDP-alpha-D-glucose  (intracellular)
   Genes: DVU1364 or DVU2455

6. dTTP:alpha-D-glucose-1-phosphate thymidylyltransferase, EC 2.7.7.24, 2.7.7.33
   H(+) + diphosphate(3-) + dTDP-alpha-D-glucose <-> H(+) + dTTP(3-) + alpha-D-glucose 1-phosphate(2-)  (intracellular)
   Genes: DVU0925

7. alpha-D-Glucose 1-phosphate 1,6-phosphomutase, EC 5.4.2.2, 5.4.2.5
   beta-D-glucose 6-phosphate(2-) <-> alpha-D-glucose 1-phosphate(2-)  (intracellular)
   Genes: DVU0685 or DVU1428